Cysteine and methionine metabolism in Saccharomyces cerevisiae S288C
Subsystem of The Consensus Genome-Scale Metabolic Model of Yeast (hongzhonglu/digital_cell_course), a genome-scale metabolic model of Saccharomyces cerevisiae S288C. It holds 21 reactions and 22 genes.

1. 5'-methylthioadenosine phosphorylase (r_0075), EC 2.4.2.28
   5'-S-methyl-5'-thioadenosine + phosphate => adenine + S-methyl-5-thio-alpha-D-ribose 1-phosphate  (cytoplasm)
   Genes: MEU1 [YLR017W]
   Evidence: PMID 14506228

2. 5-methylthioribose-1-phosphate isomerase (r_0087)
   S-methyl-5-thio-alpha-D-ribose 1-phosphate <=> S-methyl-5-thio-D-ribulose 1-phosphate  (cytoplasm)
   Genes: MRI1 [YPR118W]
   Evidence: PMID 14506228

3. 5-methylthio-5-deoxy-D-ribulose 1-phosphate dehydratase (r_0086)
   S-methyl-5-thio-D-ribulose 1-phosphate => 5-(methylsulfanyl)-2,3-dioxopentyl phosphate + H2O  (cytoplasm)
   Genes: MDE1 [YJR024C]
   Evidence: PMID 14506228
   Note: MetaNetX ID curated (PR #220)

4. 2,3-diketo-5-methylthio-1-phosphopentane degradation reaction (r_0013), EC 1.13.11.54, 3.1.3.77
   5-(methylsulfanyl)-2,3-dioxopentyl phosphate + 3 H2O => 4-methylthio-2-oxobutanoate + formate + 6 H+ + phosphate  (cytoplasm)
   Genes: UTR4 [YEL038W] and ADI1 [YMR009W]
   Evidence: PMID 14506228

5. 2-keto-4-methylthiobutyrate transamination (r_0026)
   4-methylthio-2-oxobutanoate + L-glutamate => 2-oxoglutarate + L-methionine  (cytoplasm)
   Genes: BAT1 [YHR208W] or BAT2 [YJR148W] or ARO8 [YGL202W] or ARO9 [YHR137W]
   Evidence: PMID 14506228

6. 2-aminobutanoate:2-oxoglutarate aminotransferase (r_4355), EC 2.6.1.42
   2-oxobutanoate + L-glutamate <=> 2-oxoglutarate + 2-aminobutanoate  (cytoplasm)
   Note: added after the Biolog update (PR #149); 2-aminobutanoate_N Source

7. methionine adenosyltransferase (r_0726), EC 2.5.1.6
   ATP + H2O + L-methionine => diphosphate + phosphate + S-adenosyl-L-methionine  (cytoplasm)
   Genes: SAM2 [YDR502C] or SAM1 [YLR180W]
   Evidence: PMID 194884

8. homocysteine S-methyltransferase (r_0544), EC 2.1.1.10
   L-homocysteine + S-adenosyl-L-methionine => H+ + L-methionine + S-adenosyl-L-homocysteine  (cytoplasm)
   Genes: MHT1 [YLL062C] or SAM4 [YPL273W]
   Evidence: PMID 11013242

9. N-Acyl-Aliphatic-L-Amino Acid Amidohydrolase (r_4397), EC 3.5.1.14
   H2O + N(alpha)-acetyl-L-methionine <=> acetate + L-methionine  (cytoplasm)
   Note: added after the Biolog update (PR #149); N(alpha)-acetyl-L-methionine_S Source

10. adenosylhomocysteinase (r_0144), EC 3.3.1.1
   H2O + S-adenosyl-L-homocysteine => adenosine + L-homocysteine  (cytoplasm)
   Genes: SAH1 [YER043C]
   Evidence: PMID 15556636

11. 5-methyltetrahydropteroyltriglutamate-homocysteine S-methyltransferase (r_0085), EC 2.1.1.14
   5-methyltetrahydropteroyltri-L-glutamic acid + L-homocysteine => L-methionine + tetrahydropteroyltri-L-glutamic acid  (cytoplasm)
   Genes: MET6 [YER091C]
   Evidence: PMID 3542720

12. methionine synthase (r_0727), EC 2.1.1.14
   5-methyltetrahydrofolate + L-homocysteine => L-methionine + THF  (cytoplasm)
   Genes: MET6 [YER091C]
   Evidence: PMID 16083849
   Note: model.S(601,584) curated (PR #222)

13. O4-succinyl-L-homoserine:hydrogen sulfide S-(3-amino-3-carboxypropyl)transferase; O-succinyl-L-homoserine succinate-lyase (adding hydrogen sulfide) (r_4484), EC 2.5.1.-, 2.5.1.48
   hydrogen sulfide + O-succinyl-L-homoserine <=> L-homocysteine + succinate  (cytoplasm)
   Genes: STR2 [YJR130C] or HSU1 [YLL058W] or YML082W
   Note: added after the Biolog update (PR #149); rhea:27826;L-methionine_N Source

14. O-succinylhomoserine lyase (L-cysteine) (r_0815), EC 4.4.1.1
   L-cysteine + O-succinyl-L-homoserine <=> H+ + L-cystathionine + succinate  (cytoplasm)
   Genes: HSU1 [YLL058W] or YML082W or CYS3 [YAL012W]
   Evidence: PMID 8511969

15. cystathionine g-lyase (r_0310), EC 4.4.1.1
   H2O + L-cystathionine => 2-oxobutanoate + ammonium + L-cysteine  (cytoplasm)
   Genes: CYS3 [YAL012W]
   Evidence: PMID 1577698

16. cystathionine gamma-synthase (r_0311), EC 2.5.1.48
   L-cysteine + O-acetyl-L-homoserine => acetate + H+ + L-cystathionine  (cytoplasm)
   Genes: STR2 [YJR130C]
   Evidence: PMID 10821189

17. Amino-Acid N-Acetyltransferase (r_4380)
   CoA + H+ + N-acetyl-L-cysteine <=> acetyl-CoA + L-cysteine  (cytoplasm)
   Note: added after the Biolog update (PR #149); bigg:RE2223M;N-acetyl-L-cysteine_S Source

18. homoserine O-trans-acetylase (r_0549), EC 2.3.1.31
   acetyl-CoA + L-homoserine => CoA + O-acetyl-L-homoserine  (cytoplasm)
   Genes: MET2 [YNL277W]
   Evidence: PMID 16232856

19. Iron sulfur cluster assembly protein 2, mitochondrial (Iron sulfur cluster scaffold protein 2) (r_4325)
   S-sulfanyl-[L-cysteine desulfurase] + [disordered-form [Fe-S] cluster scaffold protein] => S-sulfanyl-[cysteine desulfurase]-[disordered-form scaffold protein] complex  (mitochondrion)
   Genes: ISU2 [YOR226C] or ISU1 [YPL135W]
   Note: added after new annotation (PR #142)

20. 3-Sulfino-L-alanine 4-carboxy-lyase (r_4374), EC 3.13.1.-
   H2O + 3-sulfino-L-alanine => H+ + L-alanine + sulphite  (cytoplasm)
   Note: added after the Biolog update (PR #149); rhea:28278;3-sulfino-L-alanine_S Source | model.S(601,3735) curated (PR #222)

21. L-cysteate bisulfite-lyase (deaminating) (r_4411), EC 4.4.1.25
   H2O + L-cysteate => ammonium + H+ + pyruvate + sulphite  (cytoplasm)
   Note: added after the Biolog update (PR #149); rhea:13441;L-cysteate_S Source | model.S(601,3772) curated (PR #222)